GCF_040093915.1 (pascalaldo/bigg_models_data): Amino acids and related molecules
Organism: an organism or community that the file does not name
6 reactions and 6 genes.
The model file names no subsystems; reactions are grouped by the subsystem or pathway that their identifiers have in BiGG, VMH, KEGG or MetaCyc, so a group may be only a fragment of its pathway.

- D-Alanyl-D-alanine + H2O → 2 D-Alanine in the extracellular space. D alanyl aminopeptidase (EC 3.4.13.22), encoded by CLOINNGCF_040093915_14530.
- L-Glutamine + 5-[(5-phospho-1-deoxyribulos-1-ylamino)methylideneamino]-1-(5-phosphoribosyl)imidazole-4-carboxamide → 5-Amino-1-(5-Phospho-D-ribosyl)imidazole-4-carboxamide + D-erythro-1-(Imidazol-4-yl)glycerol 3-phosphate + L-Glutamate + H+ in the cytosol. Imidazole glycerol 3 phosphate synthase (EC 2.4.2.-, 4.1.3.-), encoded by CLOINNGCF_040093915_02190.
- D-erythro-1-(Imidazol-4-yl)glycerol 3-phosphate → H2O + 3-(Imidazol-4-yl)-2-oxopropyl phosphate in the cytosol. Imidazoleglycerol phosphate dehydratase (EC 4.2.1.19), encoded by CLOINNGCF_040093915_02175.
- L-Glutamate + 3-(Imidazol-4-yl)-2-oxopropyl phosphate ⇌ 2-Oxoglutarate + L-Histidinol phosphate in the cytosol. Histidinol phosphate transaminase (EC 2.6.1.9), encoded by CLOINNGCF_040093915_02180.
- L Methionine S oxide + Reduced thioredoxin → H2O + L-Methionine + Oxidized thioredoxin in the cytosol. L methionine S oxide reductase  trdrd (EC 1.8.4.13, 1.8.4.14), encoded by CLOINNGCF_040093915_19390.
- Carbamoyl phosphate + L Ornithine ⇌ L-Citrulline + H+ + Phosphate in the cytosol. Ornithine carbamoyltransferase (EC 2.1.3.3), encoded by CLOINNGCF_040093915_04730.